# Fatty acid degradation - Escherichia coli O18:K1 PMV-1 (ExPEC)
KEGG pathway ecoi00071
Organism: Escherichia coli O18:K1 PMV-1 (ExPEC) (Prokaryotes > Bacteria > Enterobacteria > Escherichia)
Derived from the reference map by orthology, which does not show that the pathway is active here.
Class: Metabolism > Lipid metabolism

beta-Oxidation (module M00087, complete in this genome)
1. Palmitoyl-CoA => trans-Hexadec-2-enoyl-CoA. Palmitoyl-CoA + FAD <=> trans-Hexadec-2-enoyl-CoA + FADH2 (R01279, EC 1.3.99.-). Catalysed by acyl-CoA dehydrogenase: ECOPMV1_00253.
2. trans-Hexadec-2-enoyl-CoA <=> (S)-3-Hydroxyhexadecanoyl-CoA. (S)-3-Hydroxyhexadecanoyl-CoA <=> trans-Hexadec-2-enoyl-CoA + H2O (R04738, EC 4.2.1.17). Catalysed by 3-hydroxyacyl-CoA dehydrogenase / enoyl-CoA hydratase / 3-hydroxybutyryl-CoA epimerase: fadJ (ECOPMV1_02499); 3-hydroxyacyl-CoA dehydrogenase / enoyl-CoA hydratase / 3-hydroxybutyryl-CoA epimerase / enoyl-CoA isomerase: fadB (ECOPMV1_04204).
3. (S)-3-Hydroxyhexadecanoyl-CoA <=> 3-Oxopalmitoyl-CoA. (S)-3-Hydroxyhexadecanoyl-CoA + NAD+ <=> 3-Oxopalmitoyl-CoA + NADH + H+ (R04737, EC 1.1.1.35). Catalysed by 3-hydroxyacyl-CoA dehydrogenase / enoyl-CoA hydratase / 3-hydroxybutyryl-CoA epimerase: fadJ; 3-hydroxyacyl-CoA dehydrogenase / enoyl-CoA hydratase / 3-hydroxybutyryl-CoA epimerase / enoyl-CoA isomerase: fadB.
4. 3-Oxopalmitoyl-CoA <=> Tetradecanoyl-CoA + Acetyl-CoA. Tetradecanoyl-CoA + Acetyl-CoA <=> CoA + 3-Oxopalmitoyl-CoA (R03991, EC 2.3.1.16). Catalysed by acetyl-CoA acyltransferase: fadI (ECOPMV1_02500), fadA (ECOPMV1_04203).
5. Tetradecanoyl-CoA => trans-Tetradec-2-enoyl-CoA. Tetradecanoyl-CoA + FAD <=> trans-Tetradec-2-enoyl-CoA + FADH2 (R03990, EC 1.3.99.-). Catalysed by acyl-CoA dehydrogenase: ECOPMV1_00253.
6. trans-Tetradec-2-enoyl-CoA <=> (S)-3-Hydroxytetradecanoyl-CoA. (S)-3-Hydroxytetradecanoyl-CoA <=> trans-Tetradec-2-enoyl-CoA + H2O (R04740, EC 4.2.1.17). Catalysed by 3-hydroxyacyl-CoA dehydrogenase / enoyl-CoA hydratase / 3-hydroxybutyryl-CoA epimerase: fadJ; 3-hydroxyacyl-CoA dehydrogenase / enoyl-CoA hydratase / 3-hydroxybutyryl-CoA epimerase / enoyl-CoA isomerase: fadB.
7. (S)-3-Hydroxytetradecanoyl-CoA <=> 3-Oxotetradecanoyl-CoA. (S)-3-Hydroxytetradecanoyl-CoA + NAD+ <=> 3-Oxotetradecanoyl-CoA + NADH (R04739, EC 1.1.1.35). Catalysed by 3-hydroxyacyl-CoA dehydrogenase / enoyl-CoA hydratase / 3-hydroxybutyryl-CoA epimerase: fadJ; 3-hydroxyacyl-CoA dehydrogenase / enoyl-CoA hydratase / 3-hydroxybutyryl-CoA epimerase / enoyl-CoA isomerase: fadB.
8. 3-Oxotetradecanoyl-CoA <=> Lauroyl-CoA + Acetyl-CoA. Lauroyl-CoA + Acetyl-CoA <=> CoA + 3-Oxotetradecanoyl-CoA (R03858, EC 2.3.1.16). Catalysed by acetyl-CoA acyltransferase: fadI, fadA.
9. Lauroyl-CoA => 2-trans-Dodecenoyl-CoA. Lauroyl-CoA + FAD <=> 2-trans-Dodecenoyl-CoA + FADH2 (R03857, EC 1.3.99.-). Catalysed by acyl-CoA dehydrogenase: ECOPMV1_00253.
10. 2-trans-Dodecenoyl-CoA <=> (S)-3-Hydroxydodecanoyl-CoA. (S)-3-Hydroxydodecanoyl-CoA <=> 2-trans-Dodecenoyl-CoA + H2O (R04170, EC 4.2.1.17). Catalysed by 3-hydroxyacyl-CoA dehydrogenase / enoyl-CoA hydratase / 3-hydroxybutyryl-CoA epimerase: fadJ; 3-hydroxyacyl-CoA dehydrogenase / enoyl-CoA hydratase / 3-hydroxybutyryl-CoA epimerase / enoyl-CoA isomerase: fadB.
11. (S)-3-Hydroxydodecanoyl-CoA <=> 3-Oxododecanoyl-CoA. (S)-3-Hydroxydodecanoyl-CoA + NAD+ <=> 3-Oxododecanoyl-CoA + NADH + H+ (R04741, EC 1.1.1.35). Catalysed by 3-hydroxyacyl-CoA dehydrogenase / enoyl-CoA hydratase / 3-hydroxybutyryl-CoA epimerase: fadJ; 3-hydroxyacyl-CoA dehydrogenase / enoyl-CoA hydratase / 3-hydroxybutyryl-CoA epimerase / enoyl-CoA isomerase: fadB.
12. 3-Oxododecanoyl-CoA <=> Decanoyl-CoA + Acetyl-CoA. Decanoyl-CoA + Acetyl-CoA <=> CoA + 3-Oxododecanoyl-CoA (R04742, EC 2.3.1.16). Catalysed by acetyl-CoA acyltransferase: fadI, fadA.
13. Decanoyl-CoA => trans-Dec-2-enoyl-CoA. Decanoyl-CoA + FAD <=> trans-Dec-2-enoyl-CoA + FADH2 (R04754, EC 1.3.99.-). Catalysed by acyl-CoA dehydrogenase: ECOPMV1_00253.
14. trans-Dec-2-enoyl-CoA <=> (S)-Hydroxydecanoyl-CoA. (S)-Hydroxydecanoyl-CoA <=> trans-Dec-2-enoyl-CoA + H2O (R04744, EC 4.2.1.17). Catalysed by 3-hydroxyacyl-CoA dehydrogenase / enoyl-CoA hydratase / 3-hydroxybutyryl-CoA epimerase: fadJ; 3-hydroxyacyl-CoA dehydrogenase / enoyl-CoA hydratase / 3-hydroxybutyryl-CoA epimerase / enoyl-CoA isomerase: fadB.
15. (S)-Hydroxydecanoyl-CoA <=> 3-Oxodecanoyl-CoA. Reaction R04743. No gene is listed for this step.
16. 3-Oxodecanoyl-CoA <=> Octanoyl-CoA + Acetyl-CoA. Octanoyl-CoA + Acetyl-CoA <=> CoA + 3-Oxodecanoyl-CoA (R03778, EC 2.3.1.16). Catalysed by acetyl-CoA acyltransferase: fadI, fadA.
17. Octanoyl-CoA => trans-Oct-2-enoyl-CoA. Octanoyl-CoA + FAD <=> trans-Oct-2-enoyl-CoA + FADH2 (R03777, EC 1.3.99.-). Catalysed by acyl-CoA dehydrogenase: ECOPMV1_00253.
18. trans-Oct-2-enoyl-CoA <=> (S)-3-Hydroxyoctanoyl-CoA. (S)-3-Hydroxyoctanoyl-CoA <=> trans-Oct-2-enoyl-CoA + H2O (R04746, EC 4.2.1.17). Catalysed by 3-hydroxyacyl-CoA dehydrogenase / enoyl-CoA hydratase / 3-hydroxybutyryl-CoA epimerase: fadJ; 3-hydroxyacyl-CoA dehydrogenase / enoyl-CoA hydratase / 3-hydroxybutyryl-CoA epimerase / enoyl-CoA isomerase: fadB.
19. (S)-3-Hydroxyoctanoyl-CoA <=> 3-Oxooctanoyl-CoA. (S)-3-Hydroxyoctanoyl-CoA + NAD+ <=> 3-Oxooctanoyl-CoA + NADH + H+ (R04745, EC 1.1.1.35). Catalysed by 3-hydroxyacyl-CoA dehydrogenase / enoyl-CoA hydratase / 3-hydroxybutyryl-CoA epimerase: fadJ; 3-hydroxyacyl-CoA dehydrogenase / enoyl-CoA hydratase / 3-hydroxybutyryl-CoA epimerase / enoyl-CoA isomerase: fadB.
20. 3-Oxooctanoyl-CoA <=> Hexanoyl-CoA + Acetyl-CoA. Hexanoyl-CoA + Acetyl-CoA <=> CoA + 3-Oxooctanoyl-CoA (R04747, EC 2.3.1.16). Catalysed by acetyl-CoA acyltransferase: fadI, fadA.
21. Hexanoyl-CoA => trans-Hex-2-enoyl-CoA. Hexanoyl-CoA + FAD <=> trans-Hex-2-enoyl-CoA + FADH2 (R04751, EC 1.3.99.-). Catalysed by acyl-CoA dehydrogenase: ECOPMV1_00253.
22. trans-Hex-2-enoyl-CoA <=> (S)-Hydroxyhexanoyl-CoA. (S)-Hydroxyhexanoyl-CoA <=> trans-Hex-2-enoyl-CoA + H2O (R04749, EC 4.2.1.17). Catalysed by 3-hydroxyacyl-CoA dehydrogenase / enoyl-CoA hydratase / 3-hydroxybutyryl-CoA epimerase: fadJ; 3-hydroxyacyl-CoA dehydrogenase / enoyl-CoA hydratase / 3-hydroxybutyryl-CoA epimerase / enoyl-CoA isomerase: fadB.
23. (S)-Hydroxyhexanoyl-CoA <=> 3-Oxohexanoyl-CoA. (S)-Hydroxyhexanoyl-CoA + NAD+ <=> 3-Oxohexanoyl-CoA + NADH + H+ (R04748, EC 1.1.1.35). Catalysed by 3-hydroxyacyl-CoA dehydrogenase / enoyl-CoA hydratase / 3-hydroxybutyryl-CoA epimerase: fadJ; 3-hydroxyacyl-CoA dehydrogenase / enoyl-CoA hydratase / 3-hydroxybutyryl-CoA epimerase / enoyl-CoA isomerase: fadB.
24. 3-Oxohexanoyl-CoA <=> Butanoyl-CoA + Acetyl-CoA. Acetyl-CoA + Butanoyl-CoA <=> CoA + 3-Oxohexanoyl-CoA (R01177, EC 2.3.1.16, 2.3.1.9). Catalysed by acetyl-CoA C-acetyltransferase: thlA_1 (ECOPMV1_02386), thlA_2 (ECOPMV1_03134); acetyl-CoA acyltransferase: fadI, fadA.
25. Butanoyl-CoA => Crotonoyl-CoA. Butanoyl-CoA + FAD <=> FADH2 + Crotonoyl-CoA (R01175, EC 1.3.99.-). Catalysed by acyl-CoA dehydrogenase: ECOPMV1_00253.
26. Crotonoyl-CoA <=> (S)-3-Hydroxybutanoyl-CoA. (S)-3-Hydroxybutanoyl-CoA <=> Crotonoyl-CoA + H2O (R03026, EC 4.2.1.17). Catalysed by 3-hydroxyacyl-CoA dehydrogenase / enoyl-CoA hydratase / 3-hydroxybutyryl-CoA epimerase: fadJ; 3-hydroxyacyl-CoA dehydrogenase / enoyl-CoA hydratase / 3-hydroxybutyryl-CoA epimerase / enoyl-CoA isomerase: fadB.
27. (S)-3-Hydroxybutanoyl-CoA <=> Acetoacetyl-CoA. (S)-3-Hydroxybutanoyl-CoA + NAD+ <=> Acetoacetyl-CoA + NADH + H+ (R01975, EC 1.1.1.35). Catalysed by 3-hydroxyacyl-CoA dehydrogenase / enoyl-CoA hydratase / 3-hydroxybutyryl-CoA epimerase: fadJ; 3-hydroxyacyl-CoA dehydrogenase / enoyl-CoA hydratase / 3-hydroxybutyryl-CoA epimerase / enoyl-CoA isomerase: fadB.
28. Acetoacetyl-CoA <=> Acetyl-CoA. 2 Acetyl-CoA <=> CoA + Acetoacetyl-CoA (R00238, EC 2.3.1.16, 2.3.1.9). Catalysed by acetyl-CoA C-acetyltransferase: thlA_1, thlA_2; acetyl-CoA acyltransferase: fadI, fadA.

Further reactions
- (S)-3-Hydroxybutanoyl-CoA <=> (R)-3-Hydroxybutanoyl-CoA (R03276, EC 5.1.2.3). Catalysed by 3-hydroxyacyl-CoA dehydrogenase / enoyl-CoA hydratase / 3-hydroxybutyryl-CoA epimerase: fadJ; 3-hydroxyacyl-CoA dehydrogenase / enoyl-CoA hydratase / 3-hydroxybutyryl-CoA epimerase / enoyl-CoA isomerase: fadB.
- Acyl-carrier protein + Long-chain fatty acid <=> Long-chain acyl-[acyl-carrier protein]. ATP + Long-chain fatty acid + Acyl-carrier protein <=> AMP + Diphosphate + Long-chain acyl-[acyl-carrier protein] (R01406, EC 6.2.1.20). Catalysed by acyl-[acyl-carrier-protein]-phospholipid O-acyltransferase / long-chain-fatty-acid--[acyl-carrier-protein] ligase: aas (ECOPMV1_03124).
- cis,cis-3,6-Dodecadienoyl-CoA <=> trans,cis-Lauro-2,6-dienoyl-CoA (R04756, EC 5.3.3.8). Catalysed by 3-hydroxyacyl-CoA dehydrogenase / enoyl-CoA hydratase / 3-hydroxybutyryl-CoA epimerase / enoyl-CoA isomerase: fadB.
- Primary alcohol <=> Aldehyde. Primary alcohol + NAD+ <=> Aldehyde + NADH + H+ (R00623, EC 1.1.1.1). Catalysed by S-(hydroxymethyl)glutathione dehydrogenase / alcohol dehydrogenase: frmA (ECOPMV1_00350); acetaldehyde dehydrogenase / alcohol dehydrogenase: adhE_1 (ECOPMV1_01372); alcohol dehydrogenase, propanol-preferring: adhP (ECOPMV1_01618); alcohol dehydrogenase: adhB (ECOPMV1_03925).

Modules complete in this genome
- beta-Oxidation (M00087)
